One subsystem of output_orthofinder_from_IAI1 (PaulineGHG/aucomana), a genome-scale metabolic model of an organism or community that the file does not name: 3 reactions and 2 genes.

1. adenosine deaminase
   H+ + H2O + 2'-deoxyadenosine → ammonium + 2'-deoxyinosine  (cytosol)
   Genes: UTI89_C1811

2. purine-nucleoside phosphorylase
   2'-deoxyinosine + phosphate ⇌ hypoxanthine + 2-deoxy-α-D-ribose 1-phosphate  (cytosol)
   Genes: UTI89_C5155

3. purine-nucleoside phosphorylase
   2'-deoxyguanosine + phosphate ⇌ guanine + 2-deoxy-α-D-ribose 1-phosphate  (cytosol)
   Genes: UTI89_C5155

Subsystem: purine deoxyribonucleosides degradation II